Organism: Homo sapiens
Category: Metabolic

Description
A triglyceride (TG, triacylglycerol, TAG, or triacylglyceride) is an ester derived from glycerol and three fatty acids. Triglycerides are the main constituents of body fat in humans and other animals, as well as vegetable fat. They are also present in the blood to enable the bidirectional transference of adipose fat and blood glucose from the liver, and are a major component of human skin oils. (Wikipedia) De novo biosynthesis of triglycerides is also known as the phosphatidic acid pathway, and it is mainly associated with the liver and adipose tissue. All membrane-localized enzymes are coloured dark green in the image. First, dihydroxyacetone phosphate (or glycerone phosphate) from glycolysis is used by the cytosolic enzyme glycerol-3-phosphate dehydrogenase [NAD(+)] to synthesize sn-glycerol 3-phosphate. Second, the mitochondrial outer membrane enzyme glycerol-3-phosphate acyltransferase esterifies an acyl-group to the sn-1 position of sn-glycerol 3-phosphate to form 1-acyl-sn-glycerol 3-phosphate (lysophosphatidic acid or LPA). The next three steps are localized to the endoplasmic reticulum membrane. The enzyme 1-acyl-sn-glycerol-3-phosphate acyltransferase converts LPA into phosphatidic acid (1,2-diacyl-sn-glycerol 3-phosphate) by esterifying an acyl-group to the sn-2 position of the glycerol backbone. Next, magnesium-dependent phosphatidate phosphatase catalyzes the conversion of phosphatidic acid into diacylglycerol. Last, the enzyme diacylglycerol O-acyltransferase synthesizes triacylglycerol from diacylglycerol and a fatty acyl-CoA.

Reactions
1. NADH + Dihydroxyacetone phosphate + Hydrogen Ion => NAD + Glycerol 3-phosphate; enzyme: Glycerol-3-phosphate dehydrogenase [NAD(+)], cytoplasmic (GPD1)
2. Docosanoyl-CoA + Glycerol 3-phosphate => Coenzyme A + LPA(22:0/0:0); enzyme: Glycerol-3-phosphate acyltransferase 1, mitochondrial (GPAM)
3. Anteisoheneicosanoyl-CoA + LPA(22:0/0:0) => Coenzyme A + PA(22:0/a-21:0); enzyme: 1-acyl-sn-glycerol-3-phosphate acyltransferase alpha (AGPAT1)
4. Water + PA(22:0/a-21:0) => DG(22:0/a-21:0/0:0) + Phosphate; enzyme: Phosphatidate phosphatase LPIN1 (LPIN1)
5. DG(22:0/a-21:0/0:0) + Anteisoheptadecanoyl-CoA => Coenzyme A + TG(22:0/a-21:0/a-17:0); enzyme: Diacylglycerol O-acyltransferase 1 (DGAT1)

Linked pathways
Glycolysis via Dihydroxyacetone phosphate

Proteins
Glycerol-3-phosphate acyltransferase 1, mitochondrial (GPAM, Q9HCL2); Glycerol-3-phosphate dehydrogenase [NAD(+)], cytoplasmic (GPD1, P21695); 1-acyl-sn-glycerol-3-phosphate acyltransferase alpha (AGPAT1, Q99943); Diacylglycerol O-acyltransferase 1 (DGAT1, O75907); Phosphatidate phosphatase LPIN1 (LPIN1, Q14693)

Metabolites
Anteisoheneicosanoyl-CoA; Anteisoheptadecanoyl-CoA; Coenzyme A; DG(22:0/a-21:0/0:0); Dihydroxyacetone phosphate; Docosanoyl-CoA; Glycerol 3-phosphate; Hydrogen Ion; LPA(22:0/0:0); NAD; NADH; PA(22:0/a-21:0); Phosphate; TG(22:0/a-21:0/a-17:0); Water

References
PMID 18238778, PMID 21873652, PMID 16214399, PMID 8944226, PMID 24549054, PMID 7772607, PMID 14702039, PMID 17974005

Pathway: De Novo Triacylglycerol Biosynthesis TG(22:0/a-21:0/a-17:0) (SMP0036435, PW037337)